Cardiolipin Biosynthesis CL(16:0/16:0/20:4(5Z,8Z,11Z,14Z)/22:6(4Z,7Z,10Z,13Z,16Z,19Z)) (SMP0092494, PW093515)

Organism: Rattus norvegicus
Category: Metabolic

Summary
Cardiolipin (CL) is an important component of the inner mitochondrial membrane where it constitutes about 20% of the total lipid composition. It is essential for the optimal function of numerous enzymes that are involved in mitochondrial energy metabolism (Wikipedia). Cardiolipin biosynthesis occurs mainly in the mitochondria, but there also exists an alternative synthesis route for CDP-diacylglycerol that takes place in the endoplasmic reticulum. This second route may supplement this pathway. All membrane-localized enzymes are coloured dark green in the image. First, dihydroxyacetone phosphate (or glycerone phosphate) from glycolysis is used by the cytosolic enzyme glycerol-3-phosphate dehydrogenase [NAD(+)] to synthesize sn-glycerol 3-phosphate. Second, the mitochondrial outer membrane enzyme glycerol-3-phosphate acyltransferase esterifies an acyl-group to the sn-1 position of sn-glycerol 3-phosphate to form 1-acyl-sn-glycerol 3-phosphate (lysophosphatidic acid or LPA). Third, the enzyme 1-acyl-sn-glycerol-3-phosphate acyltransferase converts LPA into phosphatidic acid (PA or 1,2-diacyl-sn-glycerol 3-phosphate) by esterifying an acyl-group to the sn-2 position of the glycerol backbone. PA is then transferred to the inner mitochondrial membrane to continue cardiolipin synthesis. Fourth, magnesium-dependent phosphatidate cytidylyltransferase catalyzes the conversion of PA into CDP-diacylglycerol. Fifth, CDP-diacylglycerol--glycerol-3-phosphate 3-phosphatidyltransferase synthesizes phosphatidylglycerophosphate (PGP). Sixth, phosphatidylglycerophosphatase and protein-tyrosine phosphatase dephosphorylates PGP to form phosphatidylglycerol (PG). Last, cardiolipin synthase catalyzes the synthesis of cardiolipin by transferring a phosphatidyl group from a second CDP-diacylglycerol to PG. It requires a divalent metal cation cofactor.

Reactions and transport
1. NADH + Dihydroxyacetone phosphate + Hydrogen Ion => NAD + Glycerol 3-phosphate; enzyme: Glycerol-3-phosphate dehydrogenase [NAD(+)], cytoplasmic (Gpd1l)
2. Palmityl-CoA + Glycerol 3-phosphate => Coenzyme A + LPA(16:0/0:0); enzyme: Glycerol-3-phosphate acyltransferase 2, mitochondrial (Gpat2)
3. Palmityl-CoA + LPA(16:0/0:0) => Coenzyme A + PA(16:0/16:0); enzyme: 1-acylglycerol-3-phosphate O-acyltransferase 1
4. Transport: PA(16:0/16:0) [Mitochondrial Outer Membrane] => PA(16:0/16:0) [Mitochondrial Inner Membrane]
5. Cytidine triphosphate + PA(16:0/16:0) => Pyrophosphate + CDP-DG(16:0/16:0); enzyme: Phosphatidate cytidylyltransferase (Cds2); EC 2.7.7.41
6. Glycerol 3-phosphate + CDP-DG(16:0/16:0) => Cytidine monophosphate + PGP(16:0/16:0); enzyme: CDP-diacylglycerol--glycerol-3-phosphate 3-phosphatidyltransferase (Pgs1); EC 2.7.8.5
7. Water + PGP(16:0/16:0) => PG(16:0/16:0) + Phosphate; enzyme: Phosphatidylglycerophosphatase and protein-tyrosine phosphatase 1 (Ptpmt1)
8. CDP-DG(20:4(5Z,8Z,11Z,14Z)/22:6(4Z,7Z,10Z,13Z,16Z,19Z)) + PG(16:0/16:0) => Cytidine monophosphate + CL(16:0/16:0/20:4(5Z,8Z,11Z,14Z)/22:6(4Z,7Z,10Z,13Z,16Z,19Z)); enzyme: Cardiolipin synthase (CMP-forming) (Crls1)

Linked pathways
Glycolysis via Dihydroxyacetone phosphate

Proteins
Phosphatidate cytidylyltransferase (Cds2, G3V8W2); Phosphatidylglycerophosphatase and protein-tyrosine phosphatase 1 (Ptpmt1, G3V7B6); CDP-diacylglycerol--glycerol-3-phosphate 3-phosphatidyltransferase (Pgs1, D4A5W8); Cardiolipin synthase (CMP-forming) (Crls1, Q5U2V5); Glycerol-3-phosphate dehydrogenase [NAD(+)] (Gpd1l, D3ZAP9); Glycerol-3-phosphate acyltransferase 2, mitochondrial (Gpat2, D3ZI76); 1-acylglycerol-3-phosphate O-acyltransferase 1

Metabolites
CDP-DG(16:0/16:0); CDP-DG(20:4(5Z,8Z,11Z,14Z)/22:6(4Z,7Z,10Z,13Z,16Z,19Z)); CL(16:0/16:0/20:4(5Z,8Z,11Z,14Z)/22:6(4Z,7Z,10Z,13Z,16Z,19Z)); Coenzyme A; Cytidine monophosphate; Cytidine triphosphate; Dihydroxyacetone phosphate; Glycerol 3-phosphate; Hydrogen Ion; LPA(16:0/0:0); NAD; NADH; PA(16:0/16:0); PG(16:0/16:0); PGP(16:0/16:0); Palmityl-CoA; Phosphate; Pyrophosphate; Water